Vitamin B6 metabolism in an organism or community that the file does not name
Subsystem of P3_A10 (Mvgnu/glyclact), a genome-scale metabolic model of an organism or community that the file does not name. It holds 3 reactions and 2 genes.
The model file names no subsystems; reactions are grouped by the subsystem or pathway that their identifiers have in BiGG, VMH, KEGG or MetaCyc, so a group may be only a fragment of its pathway.

1. Pyridoxamine-pyruvic transaminase
   Pyridoxamine + Pyruvate <=> L-Alanine + Pyridoxal  (cytosol)

2. Pyridoxine:NADP+ 4-oxidoreductase, EC 1.1.1.65
   H+ + NADPH + Pyridoxal => NADP+ + Pyridoxine  (cytosol)
   Genes: HBJIPAMK_00021

3. Pyridoxine oxidase, EC 1.1.3.12, 1.4.3.5
   O2 + Pyridoxine => Hydrogen peroxide + Pyridoxal  (cytosol)
   Genes: HBJIPAMK_04597

Genes: HBJIPAMK_04597, HBJIPAMK_00021